Pathway: Biotin metabolism - Streptococcus iniae SF1
KEGG pathway sik00780
Organism: Streptococcus iniae SF1 (Prokaryotes > Bacteria > Bacilli > Streptococcus)
The steps and any description are KEGG's general ones. This genome's genes are matched to them by orthology.
Class: Metabolism > Metabolism of cofactors and vitamins

Pimeloyl-ACP biosynthesis, BioC-BioH pathway, malonyl-ACP => pimeloyl-ACP (module M00572, partly present)
1. Malonyl-[acyl-carrier protein] => Malonyl-[acp] methyl ester. Reaction R09543. No gene is listed for this step.
2. Malonyl-[acp] methyl ester => 3-Ketoglutaryl-[acp] methyl ester. Malonyl-[acp] methyl ester + Malonyl-[acyl-carrier protein] <=> 3-Ketoglutaryl-[acp] methyl ester + CO2 + Acyl-carrier protein (R10115, EC 2.3.1.179). Catalysed by 3-oxoacyl-[acyl-carrier-protein] synthase II: K710_1748.
3. 3-Ketoglutaryl-[acp] methyl ester => 3-Hydroxyglutaryl-[acp] methyl ester. 3-Ketoglutaryl-[acp] methyl ester + NADPH + H+ <=> 3-Hydroxyglutaryl-[acp] methyl ester + NADP+ (R10116, EC 1.1.1.100). Catalysed by 3-oxoacyl-[acyl-carrier protein] reductase: K710_1749, K710_1506.
4. 3-Hydroxyglutaryl-[acp] methyl ester => Enoylglutaryl-[acp] methyl ester. 3-Hydroxyglutaryl-[acp] methyl ester <=> Enoylglutaryl-[acp] methyl ester + H2O (R10117, EC 4.2.1.59). Catalysed by 3-hydroxyacyl-[acyl-carrier-protein] dehydratase: K710_1746.
5. Enoylglutaryl-[acp] methyl ester => Glutaryl-[acp] methyl ester. Reaction R10118. No gene is listed for this step.
6. Glutaryl-[acp] methyl ester => 3-Ketopimeloyl-[acp] methyl ester. Glutaryl-[acp] methyl ester + Malonyl-[acyl-carrier protein] <=> 3-Ketopimeloyl-[acp] methyl ester + CO2 + Acyl-carrier protein (R10119, EC 2.3.1.179). Catalysed by 3-oxoacyl-[acyl-carrier-protein] synthase II: K710_1748.
7. 3-Ketopimeloyl-[acp] methyl ester => 3-Hydroxypimeloyl-[acp] methyl ester. 3-Ketopimeloyl-[acp] methyl ester + NADPH + H+ <=> 3-Hydroxypimeloyl-[acp] methyl ester + NADP+ (R10120, EC 1.1.1.100). Catalysed by 3-oxoacyl-[acyl-carrier protein] reductase: K710_1749, K710_1506.
8. 3-Hydroxypimeloyl-[acp] methyl ester => Enoylpimeloyl-[acp] methyl ester. 3-Hydroxypimeloyl-[acp] methyl ester <=> Enoylpimeloyl-[acp] methyl ester + H2O (R10121, EC 4.2.1.59). Catalysed by 3-hydroxyacyl-[acyl-carrier-protein] dehydratase: K710_1746.
9. Enoylpimeloyl-[acp] methyl ester => Pimeloyl-[acyl-carrier protein] methyl ester. Reaction R10122. No gene is listed for this step.
10. Pimeloyl-[acyl-carrier protein] methyl ester => Pimeloyl-[acyl-carrier protein]. Reaction R09725. No gene is listed for this step.

Further reactions
Biotin => Biotinyl-5'-AMP. ATP + Biotin <=> Diphosphate + Biotinyl-5'-AMP (R01074, EC 6.3.4.15). Catalysed by BirA family transcriptional regulator, biotin operon repressor / biotin---[acetyl-CoA-carboxylase] ligase: K710_0661.
Biotinyl-5'-AMP => Holo-[carboxylase]. Biotinyl-5'-AMP + Apo-[carboxylase] <=> AMP + Holo-[carboxylase] (R05145, EC 6.3.4.15). Catalysed by BirA family transcriptional regulator, biotin operon repressor / biotin---[acetyl-CoA-carboxylase] ligase: K710_0661.
